Glyoxylate and dicarboxylate metabolism in Parabacteroides merdae ATCC 43184
Subsystem of . (ModelSEED/MicrobiomeNotebooks), a genome-scale metabolic model of Parabacteroides merdae ATCC 43184. It holds 7 reactions and 7 genes.
The model file names no subsystems; reactions are grouped by the subsystem or pathway that their identifiers have in BiGG, VMH, KEGG or MetaCyc, so a group may be only a fragment of its pathway.

1. hydroxypyruvate aldose-ketose-isomerase (rxn01015_c0), EC 5.3.1.22
   Hydroxypyruvate ⇌ Tartronate semialdehyde  (cytosol)
   Genes: JJMMAK_15190

2. glycolaldehyde:NAD+ oxidoreductase (rxn00979_c0), EC 1.2.1.21
   H2O + NAD + Glycolaldehyde → NADH + 2 H+ + Glycolate  (cytosol)
   Genes: JJMMAK_05115

3. Glycolate:oxygen 2-oxidoreductase (rxn00333_c0), EC 1.1.3.15
   O2 + Glycolate → H2O2 + Glyoxalate  (cytosol)

4. Glycolate:NADP+ oxidoreductase (rxn00324_c0), EC 1.1.1.26, 1.1.1.79
   NADPH + Glyoxalate + H+ → NADP + Glycolate  (cytosol)
   Genes: JJMMAK_02870 or JJMMAK_14690 or JJMMAK_02870 or JJMMAK_14690

5. Glycolate:NAD+ oxidoreductase (rxn00512_c0), EC 1.1.1.26, 1.1.1.29, 1.1.99.14
   NADH + Glyoxalate + H+ → NAD + Glycolate  (cytosol)
   Genes: JJMMAK_02870 or JJMMAK_14690

6. 4-hydroxy-2-oxoglutarate glyoxylate-lyase (pyruvate-forming) (rxn00328_c0), EC 4.1.3.16, 4.1.3.42
   4-Hydroxy-2-oxoglutarate ⇌ Pyruvate + Glyoxalate  (cytosol)
   Genes: JJMMAK_14035 and JJMMAK_14035

7. 2-Phosphoglycolate phosphohydrolase (rxn00980_c0), EC 3.1.3.18
   H2O + 2-Phosphoglycolate → Phosphate + Glycolate  (cytosol)
   Genes: JJMMAK_03420 or JJMMAK_10540

Genes: JJMMAK_02870, JJMMAK_14690, JJMMAK_15190, JJMMAK_05115, JJMMAK_14035, JJMMAK_03420, JJMMAK_10540